One subsystem of Staphylococcus_aureus_subsp._aureus_JH1_SEED_model (yw595/SEED), a genome-scale metabolic model of Staphylococcus aureus subsp. aureus JH1: 3 reactions and 4 genes.

1. (S)-3-Hydroxybutanoyl-CoA hydro-lyase, EC 4.2.1.17
   (S)-3-Hydroxybutyryl-CoA ⇌ H2O + Crotonyl-CoA  (cytosol)
   Genes: peg.1997

2. Butanoyl-CoA:(acceptor) 2,3-oxidoreductase, EC 1.3.1.44
   NADH + H+ + Crotonyl-CoA → NAD + Butyryl-CoA  (cytosol)
   Genes: (peg.1971) or (peg.2141)

3. Acetyl-CoA:formate C-acetyltransferase, EC 2.3.1.54
   Acetyl-CoA + Formate ⇌ CoA + Pyruvate  (cytosol)
   Genes: peg.2027

Subsystem: Butanol Biosynthesis